iPfu, Genome-scale metabolic model of Pyrococcus furiosus Strain DSM 3638 (zhanglab/GEM-iPfu): "Arginine biosynthesis"
Organism: an organism or community that the file does not name
6 reactions and 7 genes.

reaction | equation | compartment | EC | gene rule | PMID
urea-1-carboxylate amidohydrolase | H2O + Urea-1-carboxylate <-> 2 CO2 + 2 Ammonia | cytosol | 3.5.1.54 | PF1274 and PF1273 | -
LysW:L-glutamate ligase (ArgX) | ATP + L-Glutamic acid (Glu-L) + alpha-Aminoadipate carrier protein LysW <-> ADP + Phosphate + LysW-L-glutamate | cytosol | 6.3.2.- | PF1682 | 27566549, 19620981
ATP:LysW-L-glutamate 5-phosphotransferase (ArgB) | ATP + LysW-L-glutamate <-> ADP + LysW-L-glutamyl 5-phosphate | cytosol | 2.7.2.- | PF1684 | 27566549
LysW-L-glutamate-5-semialdehyde:NADP+ 5-oxidoreductase (ArgC) | NADPH + Proton (H+) + LysW-L-glutamyl 5-phosphate <-> NADP + Phosphate + LysW-L-glutamate 5-semialdehyde | cytosol | 1.2.1.- | PF1683 | 27566549
LysW-L-ornithine:2-oxoglutarate 5-aminotransferase (ArgD) | L-Glutamic acid (Glu-L) + LysW-L-glutamate 5-semialdehyde <-> 2-Oxoglutarate (Akg) + LysW-L-ornithine | cytosol | 2.6.1.- | PF1685 | 27566549
LysW-L-ornithine carboxypeptidase (ArgE) | H2O + LysW-L-ornithine <-> L-Ornithine (Orn) + alpha-Aminoadipate carrier protein LysW | cytosol | - | PF1686 | 27566549

Genes: PF1274, PF1273, PF1682, PF1684, PF1683, PF1685, PF1686